Glycine, serine, alanine, and threonine metabolism in Escherichia coli KTE14
Subsystem of AGORA2 Escherichia coli KTE14, a genome-scale metabolic model of Escherichia coli KTE14, version 2.01. It holds 21 reactions and 35 genes.

- ammonioacetone + H2O + O2 -> Hydrogen peroxide + methylglyoxal + Ammonium in the cytosol. Aminoacetone:Oxygen Oxidoreductase (Deaminating) (Flavin-Containing) (EC 1.4.3.21, 1.4.3.4, 1.4.3.6), encoded by WCS_RS01280.
- L-aspartate + ATP -> 4-Phospho-L-aspartate + ADP in the cytosol. aspartate kinase, irreversible, encoded by 1169333.3.4554.peg or 1169333.3.4637.peg or 1169333.3.5088.peg.
- L-Aspartate 4-semialdehyde + NADP+ + phosphate <-> 4-Phospho-L-aspartate + H+ + NADPH in the cytosol. aspartate-semialdehyde dehydrogenase (EC 1.2.1.11), encoded by 1169333.3.4036_2.peg.
- Choline + NAD+ -> betaine aldehyde + H+ + NADH in the cytosol. choline dehydrogenase (EC 1.1.1.-, 1.1.1.1), encoded by WCS_RS24495 or (WCS_RS09440 or WP_001058802.1 or WP_000741518.1 or WCS_RS12735 or WCS_RS00850 or WCS_RS24425 or WCS_RS02235).
- betaine aldehyde + H2O + NAD+ -> glycine betaine + 2 H+ + NADH in the cytosol. betaine-aldehyde dehydrogenase (EC 1.2.1.8), encoded by WCS_RS24490.
- betaine aldehyde + H2O + NADP+ -> glycine betaine + 2 H+ + NADPH in the cytosol. betaine-aldehyde dehydrogenase (EC 1.2.1.8), encoded by WCS_RS24490.
- L-homoserine + NAD+ <-> L-Aspartate 4-semialdehyde + H+ + NADH in the cytosol. homoserine dehydrogenase (NADH) (EC 1.1.1.3), encoded by 1169333.3.4554_1.peg or 1169333.3.5088_1.peg.
- L-homoserine + NADP+ <-> L-Aspartate 4-semialdehyde + H+ + NADPH in the cytosol. homoserine dehydrogenase (NADPH) (EC 1.1.1.3), encoded by 1169333.3.4554.peg or 1169333.3.5088.peg.
- ATP + L-homoserine -> ADP + H+ + O-phosphonato-L-homoserine(2-) in the cytosol. homoserine kinase (EC 2.7.1.39), encoded by 1169333.3.5089_6.peg.
- H2O + O-phosphonato-L-homoserine(2-) -> phosphate + L-threonine in the cytosol. Threonine Synthase (EC 4.2.3.1), encoded by 1169333.3.5090.peg.
- L-threonine -> Acetaldehyde + Glycine in the cytosol. Threonine aldolase, encoded by 1169333.3.760.peg.
- Glycine + H+ + Lipoylprotein -> S-Aminomethyldihydrolipoylprotein + CO2 in the cytosol. glycine-cleavage complex (EC 1.4.4.2), encoded by WCS_RS16395.
- S-Aminomethyldihydrolipoylprotein + 5,6,7,8-Tetrahydrofolate -> Dihydrolipolprotein + 5,10-Methylenetetrahydrofolate + Ammonium in the cytosol. glycine cleavage complex (EC 2.1.2.10), encoded by (WCS_RS16390 and WCS_RS16385) or (WP_001028612.1 or WCS_RS18230).
- Dihydrolipolprotein + NAD+ -> H+ + Lipoylprotein + NADH in the cytosol. glycine-cleavage complex (EC 1.8.1.4), encoded by WCS_RS08100 or (WCS_RS16395 and WCS_RS16390) or (unknown gene and WCS_RS16390 and unknown gene).
- L-serine + 5,6,7,8-Tetrahydrofolate <-> Glycine + H2O + 5,10-Methylenetetrahydrofolate in the cytosol. Glycine Hydroxymethyltransferase, Reversible (EC 2.1.2.1), encoded by 1169333.3.3083.peg.
- Acetyl-CoA + Glycine <-> L-2-amino-3-oxobutanoic acid + CoA in the cytosol. glycine C-acetyltransferase (EC 2.3.1.29), encoded by 1169333.3.3575_5.peg or 1169333.3.4236_4.peg.
- NAD+ + L-threonine -> L-2-amino-3-oxobutanoic acid + H+ + NADH in the cytosol. L-threonine dehydrogenase (EC 1.1.1.103), encoded by 1169333.3.4235.peg.
- L-threonine -> 2-Oxobutanoate + Ammonium in the cytosol. L-Threonine Deaminase (EC 4.3.1.19), encoded by 1169333.3.3715_2.peg or 1169333.3.4387_3.peg.
- 3-phosphonatooxypyruvate(3-) + L-glutamate -> 2-Oxoglutarate + O-Phospho-L-serine in the cytosol. Phosphoserine Transaminase (EC 2.6.1.52), encoded by 1169333.3.850_2.peg.
- H2O + O-Phospho-L-serine -> phosphate + L-serine in the cytosol. Phosphoserine Phosphatase (L-Serine) (EC 3.1.3.3), encoded by 1169333.3.5070_4.peg.
- D-serine -> Ammonium + Pyruvate in the cytosol. d_Serine deaminase (EC 4.3.1.18), encoded by WP_000426426.1 or WCS_RS18875.